One subsystem of Betaproteobacteria_bacterium (AuReMe/HoloInteract), a genome-scale metabolic model of Betaproteobacteria bacterium: 3 reactions.

reaction | equation | compartment | EC | gene rule | PMID
L-Ascorbate:hydrogen-peroxide oxidoreductase | 2 L-ascorbate + hydrogen peroxide => L-ascorbate + dehydroascorbate + 2 H2O | cytosol | - | - | -
RXN-12869 | 2 dehydroascorbate + dioxygen => 2 cyclic-2,3-O-oxalyl-L-threonate | cytosol | - | - | -
RXN-12872 | cyclic-2,3-O-oxalyl-L-threonate => cyclic- 3,4-O-oxalyl-L-threonate | cytosol | - | - | -

Subsystem: L-ascorbate degradation III